Flagellar assembly - Bacillus thuringiensis serovar kurstaki YBT-1520
KEGG pathway bthr02040
Organism: Bacillus thuringiensis serovar kurstaki YBT-1520 (Prokaryotes > Bacteria > Bacilli > Bacillus)
Genes are placed on KEGG's reference pathway by orthology. The organism may not use every step.
Only part of this genome's gene assignments is listed here.
Class: Cellular Processes > Cell motility

[Genes]
flgB (YBT1520_09355): flagellar basal-body rod protein FlgB [K02387]
flgC (YBT1520_09360): flagellar basal-body rod protein FlgC [K02388]
flgD (YBT1520_09400): flagellar basal-body rod modification protein FlgD [K02389]
flgE (YBT1520_09405): flagellar hook protein FlgE [K02390]
flgG (YBT1520_09505): flagellar basal-body rod protein FlgG [K02392]
flgK (YBT1520_09330): flagellar hook-associated protein 1 [K02396]
flgL (YBT1520_09335): flagellar hook-associated protein 3 FlgL [K02397]
flhA (YBT1520_09495): flagellar biosynthesis protein FlhA [K02400]
flhB (YBT1520_09490): flagellar biosynthesis protein FlhB [K02401]
YBT1520_09435: flagellin domain-containing protein [K02406]
fliD (YBT1520_09340): flagellar hook-associated protein 2 [K02407]
fliE (YBT1520_09365): flagellar hook-basal body complex protein FliE [K02408]
fliF (YBT1520_09370): flagellar M-ring protein FliF [K02409]
fliG (YBT1520_09375): flagellar motor switch protein FliG [K02410]
fliH (YBT1520_09380): flagellar assembly protein FliH [K02411]
fliI (YBT1520_09385): flagellum-specific ATP synthase [K02412; EC 7.4.2.8]
fliM (YBT1520_09460): flagellar motor switch protein FliM [K02416]
YBT1520_09455: flagellar motor switch protein [K02417]
fliP (YBT1520_09475): flagellar biosynthesis protein FliP [K02419]
fliQ (YBT1520_09480): flagellar biosynthesis protein FliQ [K02420]
fliR (YBT1520_09485): flagellar biosynthesis protein FliR [K02421]
